# De Novo Triacylglycerol Biosynthesis TG(10:0/i-14:0/i-18:0) (SMP0108868, PW109911)

Organism: Bos taurus
Category: Metabolic

## Description
A triglyceride (TG, triacylglycerol, TAG, or triacylglyceride) is an ester derived from glycerol and three fatty acids. Triglycerides are the main constituents of body fat in humans and other animals, as well as vegetable fat. They are also present in the blood to enable the bidirectional transference of adipose fat and blood glucose from the liver, and are a major component of human skin oils (Wikipedia). De novo biosynthesis of triglycerides is also known as the phosphatidic acid pathway, and it is mainly associated with the liver and adipose tissue. All membrane-localized enzymes are coloured dark green in the image. First, dihydroxyacetone phosphate (or glycerone phosphate) from glycolysis is used by the cytosolic enzyme glycerol-3-phosphate dehydrogenase [NAD(+)] to synthesize sn-glycerol 3-phosphate. Second, the mitochondrial outer membrane enzyme glycerol-3-phosphate acyltransferase esterifies an acyl-group to the sn-1 position of sn-glycerol 3-phosphate to form 1-acyl-sn-glycerol 3-phosphate (lysophosphatidic acid or LPA). The next three steps are localized to the endoplasmic reticulum membrane. The enzyme 1-acyl-sn-glycerol-3-phosphate acyltransferase converts LPA into phosphatidic acid (1,2-diacyl-sn-glycerol 3-phosphate) by esterifying an acyl-group to the sn-2 position of the glycerol backbone. Next, magnesium-dependent phosphatidate phosphatase catalyzes the conversion of phosphatidic acid into diacylglycerol. Last, the enzyme diacylglycerol O-acyltransferase synthesizes triacylglycerol from diacylglycerol and a fatty acyl-CoA.

## Reactions
1. NADH + Dihydroxyacetone phosphate + Hydrogen Ion => NAD + Glycerol 3-phosphate; catalyst: Glycerol-3-phosphate dehydrogenase [NAD(+)], cytoplasmic (GPD1)
2. Decanoyl-CoA + Glycerol 3-phosphate => Coenzyme A + LPA(10:0/0:0); catalyst: Dihydroxyacetone phosphate acyltransferase (GNPAT)
3. Transport: LPA(10:0/0:0) [Mitochondrial Outer Membrane] => LPA(10:0/0:0) [Endoplasmic Reticulum Membrane]
4. LPA(10:0/0:0) + Isotetradecanoyl-CoA => Coenzyme A + PA(10:0/i-14:0); catalyst: 1-acyl-sn-glycerol-3-phosphate acyltransferase alpha (AGPAT1)
5. Water + PA(10:0/i-14:0) => DG(10:0/i-14:0/0:0) + Phosphate; catalyst: Lipin 1 (LPIN1)
6. DG(10:0/i-14:0/0:0) + Isooctadecanoyl-CoA => Coenzyme A + TG(10:0/i-14:0/i-18:0); catalyst: Diacylglycerol O-acyltransferase 1 (DGAT1)

## Linked pathways
Glycolysis via Dihydroxyacetone phosphate

## Proteins
Glycerol-3-phosphate dehydrogenase [NAD(+)], cytoplasmic (GPD1, Q5EA88); Dihydroxyacetone phosphate acyltransferase (GNPAT, A4IF87); Lipin 1 (LPIN1, E1BPE8); Diacylglycerol O-acyltransferase 1 (DGAT1, Q8MK44); 1-acyl-sn-glycerol-3-phosphate acyltransferase alpha (AGPAT1, Q95JH2)

## Metabolites
Coenzyme A; DG(10:0/i-14:0/0:0); Decanoyl-CoA; Dihydroxyacetone phosphate; Glycerol 3-phosphate; Hydrogen Ion; Isooctadecanoyl-CoA; Isotetradecanoyl-CoA; LPA(10:0/0:0); NAD; NADH; PA(10:0/i-14:0); Phosphate; TG(10:0/i-14:0/i-18:0); Water